Cardiolipin Biosynthesis CL(18:2(9Z,12Z)/22:5(7Z,10Z,13Z,16Z,19Z)/18:1(9Z)/18:4(6Z,9Z,12Z,15Z)) (SMP0659261)

Organism: Rattus norvegicus
Category: Metabolite Pathway / Metabolic

Summary:
Cardiolipin (CL) is an important component of the inner mitochondrial membrane where it constitutes about 20% of the total lipid composition. It is essential for the optimal function of numerous enzymes that are involved in mitochondrial energy metabolism (Wikipedia). Cardiolipin biosynthesis occurs mainly in the mitochondria, but there also exists an alternative synthesis route for CDP-diacylglycerol that takes place in the endoplasmic reticulum. This second route may supplement this pathway. All membrane-localized enzymes are coloured dark green in the image. First, dihydroxyacetone phosphate (or glycerone phosphate) from glycolysis is used by the cytosolic enzyme glycerol-3-phosphate dehydrogenase [NAD(+)] to synthesize sn-glycerol 3-phosphate. Second, the mitochondrial outer membrane enzyme glycerol-3-phosphate acyltransferase esterifies an acyl-group to the sn-1 position of sn-glycerol 3-phosphate to form 1-acyl-sn-glycerol 3-phosphate (lysophosphatidic acid or LPA). Third, the enzyme 1-acyl-sn-glycerol-3-phosphate acyltransferase converts LPA into phosphatidic acid (PA or 1,2-diacyl-sn-glycerol 3-phosphate) by esterifying an acyl-group to the sn-2 position of the glycerol backbone. PA is then transferred to the inner mitochondrial membrane to continue cardiolipin synthesis. Fourth, magnesium-dependent phosphatidate cytidylyltransferase catalyzes the conversion of PA into CDP-diacylglycerol. Fifth, CDP-diacylglycerol--glycerol-3-phosphate 3-phosphatidyltransferase synthesizes phosphatidylglycerophosphate (PGP). Sixth, phosphatidylglycerophosphatase and protein-tyrosine phosphatase dephosphorylates PGP to form phosphatidylglycerol (PG). Last, cardiolipin synthase catalyzes the synthesis of cardiolipin by transferring a phosphatidyl group from a second CDP-diacylglycerol to PG. It requires a divalent metal cation cofactor.

References:
PMID 15057822, PMID 22673903, PMID 15489334, PMID 15632090